Path2Models BMID000000140501: Glutathione metabolism
Organism: Streptococcus thermophilus (strain CNRZ 1066)
8 reactions and 6 genes.
The model assigns no subsystems; reactions are grouped by the KEGG pathway of their KEGG reaction, so a group may be only a fragment of its pathway. Arrows are two-way because the pipeline did not curate directions.

1. R04951, EC 3.4.11.1, 3.4.11.2, 3.4.11.23, 3.4.13.-
   H2O + R-S-Cysteinylglycine <=> S-alkyl-L-cysteine + glycine  (intracellular)
   Genes: str1007

2. L-cysteinylglycine dipeptidase, EC 3.4.11.1, 3.4.11.2, 3.4.11.23, 3.4.13.-, 3.4.13.18, 3.4.13.3
   H2O + L-cysteinylglycine <=> glycine + L-cysteine zwitterion  (intracellular)
   Genes: str1007

3. L-glutamate:L-cysteine gamma-ligase (ADP-forming), EC 6.3.2.2
   H(+) + L-gamma-glutamyl-L-cysteinate(1-) + ADP + phosphate <=> ATP + L-cysteine zwitterion + L-glutamate  (intracellular)
   Genes: str1413 or MetaCyc_GHWB_1401_MONOMER

4. gamma-L-glutamyl-L-cysteine:glycine ligase (ADP-forming), EC 6.3.2.3
   H(+) + glutathione + ADP + phosphate <=> glycine + ATP + L-gamma-glutamyl-L-cysteinate(1-)  (intracellular)
   Genes: MetaCyc_GHWB_1401_MONOMER

5. Isocitrate:NADP+ oxidoreductase (decarboxylating), EC 1.1.1.42
   CO(2) + 2-oxoglutarate + NADPH <=> NADP(+) + isocitrate(3-)  (intracellular)
   Genes: str1266

6. glutathione:NADP+ oxidoreductase, EC 1.6.4.2, 1.8.1.7
   H(+) + glutathione disulfide(2-) + NADPH <=> NADP(+) + 2 glutathione  (intracellular)
   Genes: str0408 or MetaCyc_GHWB_456_MONOMER

7. D-glucose-6-phosphate:NADP+ 1-oxidoreductase, EC 1.1.1.49
   H(+) + 6-O-phosphono-D-glucono-1,5-lactone + NADPH <=> NADP(+) + beta-D-glucose 6-phosphate(2-)  (intracellular)

8. 6-phospho-D-gluconate:NADP+ 2-oxidoreductase (decarboxylating), EC 1.1.1.-, 1.1.1.44
   CO(2) + D-ribulose 5-phosphate(2-) + NADPH <=> 6-phosphonatooxy-D-gluconate + NADP(+)  (intracellular)

Genes: str1007, str1266, str1413, MetaCyc_GHWB_1401_MONOMER, str0408, MetaCyc_GHWB_456_MONOMER